# Arginine and proline metabolism - Paenibacillus sp. URB8-2
KEGG pathway paub00330
Organism: Paenibacillus sp. URB8-2 (Prokaryotes > Bacteria > Bacilli > Paenibacillus)
Genes are placed on KEGG's reference pathway by orthology. The organism may not use every step.
Only part of this genome's gene assignments is listed here.
Class: Metabolism > Amino acid metabolism

[Proline biosynthesis, glutamate => proline (module M00015, complete in this genome)]
1. L-Glutamate => L-Glutamyl 5-phosphate. ATP + L-Glutamate <=> ADP + L-Glutamyl 5-phosphate (R00239, EC 2.7.2.11). Catalysed by glutamate 5-kinase: proB (PUR_32930).
2. L-Glutamyl 5-phosphate => L-Glutamate 5-semialdehyde. L-Glutamate 5-semialdehyde + Orthophosphate + NADP+ <=> L-Glutamyl 5-phosphate + NADPH + H+ (R03313, EC 1.2.1.41). Catalysed by glutamate-5-semialdehyde dehydrogenase: proA (PUR_32940).
3. L-Glutamate 5-semialdehyde <=> (S)-1-Pyrroline-5-carboxylate. L-Glutamate 5-semialdehyde <=> (S)-1-Pyrroline-5-carboxylate + H2O (R03314). Non-enzymatic.
4. (S)-1-Pyrroline-5-carboxylate <=> L-Proline. L-Proline + NADP+ <=> (S)-1-Pyrroline-5-carboxylate + NADPH + H+ (R01251, EC 1.5.1.2). Catalysed by pyrroline-5-carboxylate reductase: proC1 (PUR_11000), proC_1 (PUR_32950).

[Further reactions]
  L-Arginine => Agmatine. L-Arginine <=> Agmatine + CO2 (R00566, EC 4.1.1.19). Catalysed by arginine decarboxylase: cad (PUR_23460).
  (S)-1-Pyrroline-5-carboxylate <=> L-Proline. L-Proline + NAD+ <=> (S)-1-Pyrroline-5-carboxylate + NADH + H+ (R01248, EC 1.5.1.2). Catalysed by pyrroline-5-carboxylate reductase: proC1, proC_1.
  Agmatine => N-Carbamoylputrescine. Agmatine + H2O <=> N-Carbamoylputrescine + Ammonia (R01416, EC 3.5.3.12). Catalysed by agmatine deiminase: aguA (PUR_03190).
  N-Carbamoylputrescine => Putrescine. N-Carbamoylputrescine + H2O <=> Putrescine + CO2 + Ammonia (R01152, EC 3.5.1.53). Catalysed by N-carbamoylputrescine amidase: aguB (PUR_03200).
  Putrescine => N-Acetylputrescine. Acetyl-CoA + Putrescine <=> CoA + N-Acetylputrescine (R01154, EC 2.3.1.57). Catalysed by diamine N-acetyltransferase: bltD (PUR_25650).
  Agmatine => N1-[(S)-3-amino-3-carboxypropyl]agmatine. N1-[(S)-3-amino-3-carboxypropyl]agmatine + NADP+ + H2O <=> Agmatine + L-Aspartate 4-semialdehyde + NADPH + H+ (R13291, EC 1.5.1.55). Catalysed by carboxyaminopropylagmatine dehydrogenase: PUR_20620.
  N1-[(S)-3-amino-3-carboxypropyl]agmatine => N1-(3-Aminopropyl)agmatine. N1-[(S)-3-amino-3-carboxypropyl]agmatine <=> N1-(3-Aminopropyl)agmatine + CO2 (R13284, EC 4.1.1.127). Catalysed by carboxyaminopropylagmatine decarboxylase: PUR_20630.
  L-1-Pyrroline-3-hydroxy-5-carboxylate => Hydroxyproline. Hydroxyproline + NAD+ <=> L-1-Pyrroline-3-hydroxy-5-carboxylate + NADH + H+ (R03291, EC 1.5.1.2). Catalysed by pyrroline-5-carboxylate reductase: proC1, proC_1.
  L-1-Pyrroline-3-hydroxy-5-carboxylate => Hydroxyproline. Hydroxyproline + NADP+ <=> L-1-Pyrroline-3-hydroxy-5-carboxylate + NADPH + H+ (R03293, EC 1.5.1.2). Catalysed by pyrroline-5-carboxylate reductase: proC1, proC_1.
  L-erythro-4-Hydroxyglutamate => (4R)-4-Hydroxy-2-oxoglutarate. L-erythro-4-Hydroxyglutamate + 2-Oxoglutarate <=> (4R)-4-Hydroxy-2-oxoglutarate + L-Glutamate (R05052, EC 2.6.1.1). Catalysed by aspartate aminotransferase: PUR_45280.

[Modules complete in this genome]
  Proline biosynthesis, glutamate => proline (M00015)
